CoA synthesis in Staphylococcus aureus subsp aureus 112808A
Subsystem of AGORA2 Staphylococcus aureus subsp aureus 112808A, a genome-scale metabolic model of Staphylococcus aureus subsp aureus 112808A, version 2.01. It holds 11 reactions and 10 genes.

- apoprotein + CoA → acyl carrier protein + H+ + adenosine 3,5-bismonophosphate(4-) in the cytosol. acyl-carrier protein synthase (EC 2.7.8.7), encoded by M140OLGA_RS16660.
- 3-methyl-2-oxobutanoate + H2O + 5,10-Methylenetetrahydrofolate → 2-Dehydropantoate + 5,6,7,8-Tetrahydrofolate in the cytosol. 3-methyl-2-oxobutanoate hydroxymethyltransferase (EC 2.1.2.11), encoded by 1137132.3.731.peg.
- 2-Dehydropantoate + H+ + NADPH → NADP+ + (R)-Pantoate in the cytosol. 2-dehydropantoate 2-reductase (EC 1.1.1.169), encoded by 1137132.3.2197.peg or 1137132.3.732.peg.
- beta-alanine + ATP + (R)-Pantoate → AMP + H+ + (R)-Pantothenate + Diphosphate in the cytosol. pantothenate synthase (EC 6.3.2.1), encoded by 1137132.3.730.peg.
- ATP + (R)-Pantothenate → D-4-Phosphopantothenate + ADP + H+ in the cytosol. Pantothenate Kinase (EC 2.7.1.33), encoded by 1137132.3.124_8.peg.
- D-4-Phosphopantothenate + ATP + L-cysteine → N-((R)-4-Phosphopantothenoyl)-L-cysteine + AMP + H+ + Diphosphate in the cytosol. Phosphopantothenate-Cysteine Ligase (EC 6.3.2.-, 6.3.2.5), encoded by M140OLGA_RS04845.
- N-((R)-4-Phosphopantothenoyl)-L-cysteine + H+ → CO2 + Pantetheine 4-phosphate in the cytosol. Phosphopantothenoylcysteine Decarboxylase (EC 4.1.1.36), encoded by 1137132.3.84.peg.
- ATP + H+ + Pantetheine 4-phosphate → Dephospho-CoA + Diphosphate in the cytosol. Phosphopantetheine Adenylyltransferase (Ec 2.7.7.3), encoded by 1137132.3.1559_15.peg.
- ATP + Dephospho-CoA → ADP + CoA + H+ in the cytosol. Dephospho Coenzyme A Kinase (EC 2.7.1.24), encoded by 1137132.3.941_12.peg.
- ATP + pantetheine ⇌ ADP + H+ + Pantetheine 4-phosphate in the cytosol. ATP:Pantothenate 4-Phosphotransferase (EC 2.7.1.33), encoded by 1137132.3.124_8.peg.
- D-4-Phosphopantothenate + CTP + L-cysteine → N-((R)-4-Phosphopantothenoyl)-L-cysteine + CMP + H+ + Diphosphate in the cytosol. (R)-4-Phosphopantothenate:L-Cysteine Ligase Ec:6.3.2.5, encoded by 1137132.3.84.peg.